Organism: Rattus norvegicus
Category: Metabolic
Propagated by homology from PW020950

Summary
A triglyceride (TG, triacylglycerol, TAG, or triacylglyceride) is an ester derived from glycerol and three fatty acids. Triglycerides are the main constituents of body fat in humans and other animals, as well as vegetable fat. They are also present in the blood to enable the bidirectional transference of adipose fat and blood glucose from the liver, and are a major component of human skin oils. (Wikipedia) De novo biosynthesis of triglycerides is also known as the phosphatidic acid pathway, and it is mainly associated with the liver and adipose tissue. All membrane-localized enzymes are coloured dark green in the image. First, dihydroxyacetone phosphate (or glycerone phosphate) from glycolysis is used by the cytosolic enzyme glycerol-3-phosphate dehydrogenase [NAD(+)] to synthesize sn-glycerol 3-phosphate. Second, the mitochondrial outer membrane enzyme glycerol-3-phosphate acyltransferase esterifies an acyl-group to the sn-1 position of sn-glycerol 3-phosphate to form 1-acyl-sn-glycerol 3-phosphate (lysophosphatidic acid or LPA). The next three steps are localized to the endoplasmic reticulum membrane. The enzyme 1-acyl-sn-glycerol-3-phosphate acyltransferase converts LPA into phosphatidic acid (1,2-diacyl-sn-glycerol 3-phosphate) by esterifying an acyl-group to the sn-2 position of the glycerol backbone. Next, magnesium-dependent phosphatidate phosphatase catalyzes the conversion of phosphatidic acid into diacylglycerol. Last, the enzyme diacylglycerol O-acyltransferase synthesizes triacylglycerol from diacylglycerol and a fatty acyl-CoA.

Reactions among these elements
1. Dihydroxyacetone phosphate + NADH => Glycerol 3-phosphate + NAD; catalysed by Glycerol-3-phosphate dehydrogenase [NAD(+)], cytoplasmic
2. Tetracosanoyl-CoA   + Glycerol 3-phosphate => Coenzyme A + LysoPA(24:0/0:0); catalysed by Glycerol-3-phosphate acyltransferase (Gpat2)
3. LysoPA(24:0/0:0) + Tetradecanoyl-CoA  => Coenzyme A + PA(24:0/14:0); catalysed by 1-Acyl-sn-glycerol-3-phosphate acyltransferase
4. PA(24:0/14:0) + Water => DG(24:0/14:0/0:0) + Phosphate; catalysed by Phosphatidate phosphatase
5. DG(24:0/14:0/0:0) + cis-Vaccenoyl-CoA => TG(24:0/14:0/18:1(11Z)) + Coenzyme A; catalysed by Diacylglycerol O-acyltransferase

Proteins
Glycerol-3-phosphate dehydrogenase [NAD(+)], cytoplasmic (Gpd1, Q5I0F4)

Metabolites
cis-Vaccenoyl-CoA; Coenzyme A; DG(24:0/14:0/0:0); Dihydroxyacetone phosphate; Glycerol 3-phosphate; Hydrogen Ion; LysoPA(24:0/0:0); NAD; NADH; PA(24:0/14:0); Phosphate; Tetracosanoyl-CoA  ; Tetradecanoyl-CoA ; TG(24:0/14:0/18:1(11Z)); Water

Pathway: De Novo Triacylglycerol Biosynthesis TG(24:0/14:0/18:1(11Z)) (PW171563)